A KEGG organism pathway
Organism: Shigella flexneri 2457T (serotype 2a) (Prokaryotes > Bacteria > Enterobacteria > Shigella)
The steps and any description are KEGG's general ones. This genome's genes are matched to them by orthology.

## Reactions
  Propenoyl-CoA <=> 3-Hydroxypropionyl-CoA. 3-Hydroxypropionyl-CoA <=> Propenoyl-CoA + H2O (R03045, EC 4.2.1.17). Catalysed by 3-hydroxyacyl-CoA dehydrogenase / enoyl-CoA hydratase / 3-hydroxybutyryl-CoA epimerase: S2554; 3-hydroxyacyl-CoA dehydrogenase / enoyl-CoA hydratase / 3-hydroxybutyryl-CoA epimerase / enoyl-CoA isomerase: fadB (S3830).
  beta-Alanine <=> 3-Oxopropanoate. beta-Alanine + 2-Oxoglutarate <=> 3-Oxopropanoate + L-Glutamate (R00908, EC 2.6.1.19). Catalysed by 4-aminobutyrate aminotransferase: goaG (S1389); 4-aminobutyrate aminotransferase / (S)-3-amino-2-methylpropionate transaminase / 5-aminovalerate transaminase: gabT (S2874).
  beta-Alanine => Pantothenate. ATP + (R)-Pantoate + beta-Alanine <=> AMP + Diphosphate + Pantothenate (R02473, EC 6.3.2.1). Catalysed by pantoate--beta-alanine ligase: panC (S0132).
  L-Aspartate => beta-Alanine. L-Aspartate <=> beta-Alanine + CO2 (R00489, EC 4.1.1.11, 4.1.1.15). Catalysed by aspartate 1-decarboxylase: panD (S0130); glutamate decarboxylase: gadB (S1867), S2648, gadA (S4173).
  5,6-Dihydrouracil <=> Uracil. 5,6-Dihydrouracil + NAD+ <=> Uracil + NADH + H+ (R00977, EC 1.3.1.1). Catalysed by dihydropyrimidine dehydrogenase (NAD+) subunit PreT: S2360.
  4-Aminobutyraldehyde => 4-Aminobutanoate. 4-Aminobutyraldehyde + NAD+ + H2O <=> 4-Aminobutanoate + NADH + H+ (R02549, EC 1.2.1.19). Catalysed by aminobutyraldehyde dehydrogenase: S1905.

## Compounds on the reference map, across all species
Acetyl-CoA; L-Aspartate; Malonyl-CoA; beta-Alanine; Propanoyl-CoA; Uracil; L-Histidine; 3-Oxopropanoate; Spermidine; 4-Aminobutanoate; Malonate; Carnosine; 5,6-Dihydrouracil; 4-Aminobutyraldehyde; Spermine; Propynoate; Pantothenate; Propenoyl-CoA; 1,3-Diaminopropane; 3-Hydroxypropanoate; N-Acetyl-beta-alanine; beta-Alanyl-N(pi)-methyl-L-histidine; beta-Alanyl-CoA; 3-Ureidopropionate; D-4'-Phosphopantothenate; Quinolinate; beta-Alanyl-L-arginine; beta-Alanyl-L-lysine; 3-Aminopropanal; 3-Hydroxypropionyl-CoA; beta-Nitropropanoate; 3-Aminopropiononitrile

This pathway is beta-Alanine metabolism - Shigella flexneri 2457T (serotype 2a).
KEGG pathway sfx00410
Class: Metabolism > Metabolism of other amino acids

## Related pathways
  Fatty acid biosynthesis; Pyrimidine metabolism; Alanine, aspartate and glutamate metabolism; Arginine and proline metabolism; Cyanoamino acid metabolism; Propanoate metabolism; Pantothenate and CoA biosynthesis
